Methane metabolism in Histophilus somni 2336
Subsystem of KBase model GCF_000019405.1, a genome-scale metabolic model of Histophilus somni 2336. It holds 3 reactions and 3 genes.
The model file names no subsystems; reactions are grouped by the subsystem or pathway that their identifiers have in BiGG, VMH, KEGG or MetaCyc, so a group may be only a fragment of its pathway.

- ATP + D-fructose-6-phosphate ⇌ ADP + H+ + D-fructose-1,6-bisphosphate in the cytosol. ATP:D-fructose-6-phosphate 1-phosphotransferase (EC 2.7.1.11), encoded by pfkA.
- H2O + D-fructose-1,6-bisphosphate → Phosphate + D-fructose-6-phosphate in the cytosol. D-Fructose-1,6-bisphosphate 1-phosphohydrolase (EC 3.1.3.11), encoded by fbp.
- D-fructose-1,6-bisphosphate ⇌ Glycerone-phosphate + Glyceraldehyde3-phosphate in the cytosol. D-fructose-1,6-bisphosphate D-glyceraldehyde-3-phosphate-lyase (glycerone-phosphate-forming) (EC 4.1.2.13), encoded by fbaA.